One subsystem of AGORA2 Capnocytophaga sp oral taxon 412 str F0487, a genome-scale metabolic model of Capnocytophaga sp oral taxon 412 str F0487, version 2.01: 3 reactions and 3 genes.

1. NG,NG-Dimethyl-L-arginine dimethylamidohydrolase, EC 3.5.3.18
   NG,NG-Dimethyl-L-arginine + H2O ⇌ L-citrulline + Dimethylamine  (cytosol)
   Genes: HMPREF1321_RS02125
   MetaNetX MNXR7023

2. NADPH protein-disulfide oxidoreductase
   NADP+ + Protein dithiol ⇌ H+ + NADPH + Protein disulfide  (cytosol)
   Genes: HMPREF1321_RS09940
   MetaNetX MNXR7442

3. Peptide-methionine thioredoxin-disulfide S-oxidoreductase
   H2O + Peptide-L-methionine + Oxidized thioredoxin ⇌ Peptide-L-methionine (R)-S-oxide + Reduced thioredoxin  (cytosol)
   Genes: HMPREF1321_RS04585
   MetaNetX MNXR85179

Genes: HMPREF1321_RS02125, HMPREF1321_RS09940, HMPREF1321_RS04585

Subsystem: Others